Beta oxidation of di-unsaturated fatty acids (n-6) (peroxisomal) in Homo sapiens
Subsystem of model_modified (SysBioChalmers/EnzymeConstrained_humanModels), a genome-scale metabolic model of Homo sapiens. It holds 19 reactions and 11 genes.

reaction | equation | compartment | EC | gene rule | PMID
HMR_3301 | linoleoyl-CoA + O2 → H2O2 + trans,cis,cis-2,9,12-octadecatrienoyl-CoA | peroxisome | 1.3.3.6 | ACOX3 or ACOX1 | 8973539, 10407780, 11356167
HMR_3302 | H2O + trans,cis,cis-2,9,12-octadecatrienoyl-CoA → (3S)-3-hydroxylinoleoyl-CoA | peroxisome | 4.2.1.17 | HADHA and EHHADH and ECI1 and ECI2 | 9920399, 10407780, 7923814, 9568246
HMR_3304 | (3S)-3-hydroxylinoleoyl-CoA + NAD+ → 3-oxolinoleoyl-CoA + H+ + NADH | peroxisome | 1.1.1.35, 1.1.1.211 | ACAA1 and EHHADH and HSD17B4 | 7846063
HMR_3305 | 3-oxolinoleoyl-CoA + CoA → acetyl-CoA + cis,cis-palmito-7,10-dienoyl-CoA | peroxisome | 2.3.1.16 | ACAA1 and MYO5B | 10407780, 9920399, 7923814, 9568246
HMR_3306 | cis,cis-palmito-7,10-dienoyl-CoA + O2 → H2O2 + trans,cis,cis-2,7,10-hexadecatrienoyl-CoA | peroxisome | 1.3.3.6 | ACOX3 or ACOX1 | 8973539, 10407780, 11356167
HMR_3307 | H2O + trans,cis,cis-2,7,10-hexadecatrienoyl-CoA → (3S)-3-hydroxy-cis,cis-palmito-7,10-dienoyl-CoA | peroxisome | 4.2.1.17 | HADHA and EHHADH and ECI1 and ECI2 | 9920399, 9568246, 7923814, 10407780, 7775433
HMR_3309 | (3S)-3-hydroxy-cis,cis-palmito-7,10-dienoyl-CoA + NAD+ → 3-oxo-cis,cis-7,10-hexadecadienoyl-CoA + H+ + NADH | peroxisome | 1.1.1.35, 1.1.1.211 | ACAA1 and EHHADH and HSD17B4 | 10407780, 7775433
HMR_3310 | 3-oxo-cis,cis-7,10-hexadecadienoyl-CoA + CoA → acetyl-CoA + cis,cis-myristo-5,8-dienoyl-CoA | peroxisome | 2.3.1.16 | ACAA1 and MYO5B | 10407780, 9568246, 7923814, 9920399, 7775433
HMR_3311 | cis,cis-myristo-5,8-dienoyl-CoA + O2 → H2O2 + trans-2-cis,cis-5,8-tetradecatrienoyl-CoA | peroxisome | 1.3.3.6 | ACOX3 or ACOX1 | 8973539, 10407780, 11356167
HMR_3312 | H2O + trans-2-cis,cis-5,8-tetradecatrienoyl-CoA → 3(S)-hydroxy-(5Z,8Z)-tetradecadienoyl-CoA | peroxisome | 4.2.1.17 | HADHA and EHHADH and ECI1 and ECI2 | 9920399, 10407780, 7923814, 9568246
HMR_3314 | 3(S)-hydroxy-(5Z,8Z)-tetradecadienoyl-CoA + NAD+ → 3-oxo-cis,cis-5,8-tetradecadienoyl-CoA + H+ + NADH | peroxisome | 1.1.1.35, 1.1.1.211 | ACAA1 and EHHADH and HSD17B4 | 11451959
HMR_3315 | 3-oxo-cis,cis-5,8-tetradecadienoyl-CoA + CoA → acetyl-CoA + cis,cis-3,6-dodecadienoyl-CoA | peroxisome | 2.3.1.16 | ACAA1 and MYO5B | 10407780, 9920399, 7923814, 9568246
HMR_3316 | cis,cis-3,6-dodecadienoyl-CoA + O2 → H2O2 + trans,cis-lauro-2,6-dienoyl-CoA | peroxisome | 5.3.3.8 | HADHA and EHHADH and ECI1 and ECI2 | 10407780
HMR_3317 | H2O + trans,cis-lauro-2,6-dienoyl-CoA → (3S)-3-hydroxydodec-cis-6-enoyl-CoA | peroxisome | 4.2.1.17 | HADHA and EHHADH and ECI1 and ECI2 | 9920399, 10407780, 7923814, 9568246
HMR_3319 | (3S)-3-hydroxydodec-cis-6-enoyl-CoA + NAD+ → 3-oxolaur-6-cis-enoyl-CoA + H+ + NADH | peroxisome | 1.1.1.35, 1.1.1.211 | ACAA1 and EHHADH and HSD17B4 | -
HMR_3320 | 3-oxolaur-6-cis-enoyl-CoA + CoA → 4-cis-decenoyl-CoA + acetyl-CoA | peroxisome | 2.3.1.16 | ACAA1 and MYO5B | 7923814, 9920399, 10407780, 9568246
Acyl Coenzyme A Oxidase | 4-cis-decenoyl-CoA → 2-trans-4-cis-decadienoyl-CoA + 2 H+ | peroxisome | 1.3.3.6 | ACOX3 or ACOX1 | 8973539, 10407780, 11356167
2, 4-Dienoyl Coenzyme A Reductase (NADPH) | 2-trans-4-cis-decadienoyl-CoA + NAD+ → H+ + NADH + trans-3-decenoyl-CoA | peroxisome | 1.3.1.34 | DECR1 or DECR2 | 7775433, 11356164
HMR_3323 | (2E)-decenoyl-CoA ⇌ trans-3-decenoyl-CoA | peroxisome | 5.3.3.8 | HADHA and EHHADH and ECI1 and ECI2 | -